Pyruvate metabolism II: acetyl-CoA, acetogenesis from pyruvate in Acinetobacter baylyi ADP1
Subsystem of Acinetobacter sp. ADP1 SEED model (ModelSEED/ProjectNotebooks), a genome-scale metabolic model of Acinetobacter baylyi ADP1. It holds 3 reactions and 7 genes.

1. 2-(alpha-Hydroxyethyl)thiamine diphosphate:lipoamide (rxn02342), EC 1.2.4.1
   Lipoamide + 2-Hydroxyethyl-ThPP <=> TPP + S-Acetyldihydrolipoamide  (cytosol)
   Genes: peg.3168

2. acetyl-CoA:enzyme N6-(dihydrolipoyl)lysine S-acetyltransferase (rxn01871), EC 2.3.1.12
   Acetyl-CoA + Dihydrolipoamide <=> CoA + S-Acetyldihydrolipoamide  (cytosol)
   Genes: peg.1069 or peg.3167

3. Acetaldehyde:NAD+ oxidoreductase (rxn00506), EC 1.2.1.3
   H2O + NAD + Acetaldehyde => NADH + Acetate + 2 H+  (cytosol)
   Genes: peg.1049 or peg.1210 or peg.1395 or peg.1925